One subsystem of Path2Models BMID000000140644, a genome-scale metabolic model of Alcanivorax borkumensis (strain SK2 / ATCC 700651 / DSM 11573): 3 reactions and 8 genes.
The model assigns no subsystems; reactions are grouped by the KEGG pathway of their KEGG reaction, so a group may be only a fragment of its pathway. Arrows are two-way because the pipeline did not curate directions.

- H(+) + NADH(2-) + retinal <-> all-trans-retinol + NAD(+) in the intracellular. retinol:NAD+ oxidoreductase (EC 1.1.1.1, 1.1.1.105), encoded by ABO_0061 or ABO_0117 or ABO_0817 or ABO_1231 or ABO_1352 or ABO_2483. KEGG R02124.
- H(+) + retinal + NADPH <-> all-trans-retinol + NADP(+) in the intracellular. retinol: NADP+ oxidoreductase (EC 1.1.1.-, 1.1.1.105, 1.1.1.300), encoded by ABO_0061 or ABO_0117 or ABO_0817 or ABO_1231 or ABO_1352 or ABO_2483. KEGG R08379.
- H2O + all-trans-retinyl palmitate <-> H(+) + palmitate + all-trans-retinol in the intracellular. retinyl-palmitate palmitohydrolase (EC 3.1.1.-, 3.1.1.1, 3.1.1.13, 3.1.1.21, 3.1.1.3, 3.1.1.64), encoded by MetaCyc_GHRI_1939_MONOMER or MetaCyc_GHRI_1282_MONOMER. KEGG R02368.

Genes: ABO_0061, ABO_0117, ABO_0817, ABO_1231, ABO_1352, ABO_2483, MetaCyc_GHRI_1939_MONOMER, MetaCyc_GHRI_1282_MONOMER

Subsystem: Retinol metabolism